lane821s003038_bin.1.o (franciscozorrilla/soil_auxo): Glyoxylate Metabolism
Organism: an organism or community that the file does not name
4 reactions and 3 genes.
The model file names no subsystems; reactions are grouped by the subsystem or pathway that their identifiers have in BiGG, VMH, KEGG or MetaCyc, so a group may be only a fragment of its pathway.

- 2 Glyoxylate + H+ → 2-Hydroxy-3-oxopropanoate + CO2 in the cytosol. Glyoxalate carboligase (EC 4.1.1.47), encoded by k141_180_flag_0_multi_1772_8822_len_38210_4.
- ATP + (R)-Glycerate → 3-Phospho-D-glycerate + ADP + H+ in the cytosol. Glycerate kinase (EC 2.7.1.31), encoded by k141_284_flag_0_multi_1343_7267_len_264416_208.
- Glyoxylate + H+ + NADH → Glycolate + NAD+ in the cytosol. Glycolate dehydrogenase (NAD) (EC 1.1.1.26, 1.1.1.29, 1.1.1.79), encoded by k141_312_flag_0_multi_1770_2615_len_149689_48.
- Glyoxylate + H+ + NADPH → Glycolate + NADP+ in the cytosol. Glycolate dehydrogenase (NADP) (EC 1.1.1.79), encoded by k141_312_flag_0_multi_1770_2615_len_149689_48.

Genes: k141_180_flag_0_multi_1772_8822_len_38210_4, k141_284_flag_0_multi_1343_7267_len_264416_208, k141_312_flag_0_multi_1770_2615_len_149689_48